One subsystem of iJL208 with inactive CHTNDAe (jclachance/iJL208), a genome-scale metabolic model of an organism or community that the file does not name: 3 reactions and 3 genes.

- Acetate + ATP <=> Acetyl phosphate + ADP in the cytosol. acetate kinase (EC 2.7.2.1, 2.7.2.15), encoded by ackA [Mfl044].
- Acetyl-CoA + Phosphate <=> Acetyl phosphate + CoA in the cytosol. phosphotransacetylase (EC 2.3.1.8), encoded by Mfl043.
- L-Lactate + NAD+ <=> H+ + NADH + Pyruvate in the cytosol. L-lactate dehydrogenase (EC 1.1.1.27), encoded by ldh [Mfl596].

Subsystem: Pyruvate Metabolism